Organism: Homo sapiens

Associated metabolites:
PC(DiMe(11,3)/PGD2); PC(DiMe(11,3)/PGE1); PC(DiMe(11,3)/PGE2); PC(DiMe(11,3)/PGF1alpha); PC(DiMe(11,3)/PGF2alpha); PC(DiMe(11,3)/PGJ2); PC(DiMe(11,3)/TXB2); PC(DiMe(11,5)/18:1(12Z)-2OH(9,10)); PC(DiMe(11,5)/18:1(12Z)-O(9S,10R)); PC(DiMe(11,5)/18:1(9Z)-O(12,13)); PC(DiMe(11,5)/18:2(10E,12Z)+=O(9)); PC(DiMe(11,5)/18:2(9Z,11E)+=O(13)); PC(DiMe(11,5)/18:3(10,12,15)-OH(9)); PC(DiMe(11,5)/18:3(9,11,15)-OH(13)); PC(DiMe(11,5)/20:3(5Z,11Z,14Z)-O(8,9)); PC(DiMe(11,5)/20:3(5Z,8Z,11Z)-O(14R,15S)); PC(DiMe(11,5)/20:3(5Z,8Z,14Z)-O(11S,12R)); PC(DiMe(11,5)/20:3(6,8,11)-OH(5)); PC(DiMe(11,5)/20:3(8Z,11Z,14Z)-2OH(5,6)); PC(DiMe(11,5)/20:3(8Z,11Z,14Z)-O(5,6)); PC(DiMe(11,5)/20:4(5E,8Z,12Z,14Z)-OH(11R)); PC(DiMe(11,5)/20:4(5Z,7E,11Z,14Z)-OH(9)); PC(DiMe(11,5)/20:4(5Z,8Z,10E,14Z)-OH(12S)); PC(DiMe(11,5)/20:4(5Z,8Z,11Z,13E)+=O(15)); PC(DiMe(11,5)/20:4(5Z,8Z,11Z,13E)-OH(15S)); PC(DiMe(11,5)/20:4(5Z,8Z,11Z,14Z)-OH(16R)); PC(DiMe(11,5)/20:4(5Z,8Z,11Z,14Z)-OH(17)); PC(DiMe(11,5)/20:4(5Z,8Z,11Z,14Z)-OH(18R)); PC(DiMe(11,5)/20:4(5Z,8Z,11Z,14Z)-OH(19S)); PC(DiMe(11,5)/20:4(5Z,8Z,11Z,14Z)-OH(20)); PC(DiMe(11,5)/20:4(6E,8Z,11Z,13E)-2OH(5S,15S)); PC(DiMe(11,5)/20:4(6E,8Z,11Z,14Z)+=O(5)); PC(DiMe(11,5)/20:4(6E,8Z,11Z,14Z)-OH(5S)); PC(DiMe(11,5)/20:4(6Z,8E,10E,14Z)-2OH(5S,12R)); PC(DiMe(11,5)/20:4(7E,9E,11Z,13E)-3OH(5S,6R,15S)); PC(DiMe(11,5)/20:4(8Z,11Z,14Z,17Z)-2OH(5S,6R)); PC(DiMe(11,5)/20:5(5Z,8Z,10E,14Z,17Z)-OH(12)); PC(DiMe(11,5)/20:5(5Z,8Z,11Z,14Z,16E)-OH(18)); PC(DiMe(11,5)/20:5(5Z,8Z,11Z,14Z,16E)-OH(18R)); PC(DiMe(11,5)/20:5(6E,8Z,11Z,14Z,17Z)-OH(5)); PC(DiMe(11,5)/20:5(7Z,9Z,11E,13E,17Z)-3OH(5,6,15)); PC(DiMe(11,5)/22:5(4Z,7Z,10Z,13Z,19Z)-O(16,17)); PC(DiMe(11,5)/22:6(4Z,7Z,10Z,12E,16Z,19Z)-OH(14)); PC(DiMe(11,5)/22:6(4Z,7Z,10Z,13E,15E,19Z)-OH(17)); PC(DiMe(11,5)/22:6(4Z,7Z,11E,13Z,15E,19Z)-2OH(10S,17)); PC(DiMe(11,5)/22:6(4Z,8Z,10Z,13Z,16Z,19Z)-OH(7)); PC(DiMe(11,5)/22:6(5Z,7Z,10Z,13Z,16Z,19Z)-OH(4)); PC(DiMe(11,5)/22:6(5Z,8E,10Z,13Z,15E,19Z)-2OH(7S, 17S)); PC(DiMe(11,5)/5-iso PGF2VI); PC(DiMe(11,5)/6 keto-PGF1alpha); PC(DiMe(11,5)/DiMe(11,3)); PC(DiMe(11,5)/DiMe(11,5)); PC(DiMe(11,5)/DiMe(13,5)); PC(DiMe(11,5)/DiMe(9,3)); PC(DiMe(11,5)/DiMe(9,5)); PC(DiMe(11,5)/LTE4); PC(DiMe(11,5)/MonoMe(11,3)); PC(DiMe(11,5)/MonoMe(11,5)); PC(DiMe(11,5)/MonoMe(13,5)); PC(DiMe(11,5)/MonoMe(9,5)); PC(DiMe(11,5)/PGD1); PC(DiMe(11,5)/PGD2); PC(DiMe(11,5)/PGE1); PC(DiMe(11,5)/PGE2); PC(DiMe(11,5)/PGF1alpha); PC(DiMe(11,5)/PGF2alpha); PC(DiMe(11,5)/PGJ2); PC(DiMe(11,5)/TXB2); PC(DiMe(13,5)/18:1(12Z)-2OH(9,10)); PC(DiMe(13,5)/18:1(12Z)-O(9S,10R)); PC(DiMe(13,5)/18:1(9Z)-O(12,13)); PC(DiMe(13,5)/18:2(10E,12Z)+=O(9)); PC(DiMe(13,5)/18:2(9Z,11E)+=O(13)); PC(DiMe(13,5)/18:3(10,12,15)-OH(9)); PC(DiMe(13,5)/18:3(9,11,15)-OH(13)); PC(DiMe(13,5)/20:3(5Z,11Z,14Z)-O(8,9)); PC(DiMe(13,5)/20:3(5Z,8Z,11Z)-O(14R,15S)); PC(DiMe(13,5)/20:3(5Z,8Z,14Z)-O(11S,12R)); PC(DiMe(13,5)/20:3(6,8,11)-OH(5)); PC(DiMe(13,5)/20:3(8Z,11Z,14Z)-2OH(5,6)); PC(DiMe(13,5)/20:3(8Z,11Z,14Z)-O(5,6)); PC(DiMe(13,5)/20:4(5E,8Z,12Z,14Z)-OH(11R)); PC(DiMe(13,5)/20:4(5Z,7E,11Z,14Z)-OH(9)); PC(DiMe(13,5)/20:4(5Z,8Z,10E,14Z)-OH(12S)); PC(DiMe(13,5)/20:4(5Z,8Z,11Z,13E)+=O(15)); PC(DiMe(13,5)/20:4(5Z,8Z,11Z,13E)-OH(15S)); PC(DiMe(13,5)/20:4(5Z,8Z,11Z,14Z)-OH(16R)); PC(DiMe(13,5)/20:4(5Z,8Z,11Z,14Z)-OH(17)); PC(DiMe(13,5)/20:4(5Z,8Z,11Z,14Z)-OH(18R)); PC(DiMe(13,5)/20:4(5Z,8Z,11Z,14Z)-OH(19S)); PC(DiMe(13,5)/20:4(5Z,8Z,11Z,14Z)-OH(20)); PC(DiMe(13,5)/20:4(6E,8Z,11Z,13E)-2OH(5S,15S)); PC(DiMe(13,5)/20:4(6E,8Z,11Z,14Z)+=O(5)); PC(DiMe(13,5)/20:4(6E,8Z,11Z,14Z)-OH(5S)); PC(DiMe(13,5)/20:4(6Z,8E,10E,14Z)-2OH(5S,12R)); PC(DiMe(13,5)/20:4(7E,9E,11Z,13E)-3OH(5S,6R,15S)); PC(DiMe(13,5)/20:4(8Z,11Z,14Z,17Z)-2OH(5S,6R)); PC(DiMe(13,5)/20:5(5Z,8Z,10E,14Z,17Z)-OH(12)); PC(DiMe(13,5)/20:5(5Z,8Z,11Z,14Z,16E)-OH(18)); PC(DiMe(13,5)/20:5(5Z,8Z,11Z,14Z,16E)-OH(18R)); PC(DiMe(13,5)/20:5(6E,8Z,11Z,14Z,17Z)-OH(5)); PC(DiMe(13,5)/20:5(7Z,9Z,11E,13E,17Z)-3OH(5,6,15)); PC(DiMe(13,5)/22:5(4Z,7Z,10Z,13Z,19Z)-O(16,17)); PC(DiMe(13,5)/22:6(4Z,7Z,10Z,12E,16Z,19Z)-OH(14)); PC(DiMe(13,5)/22:6(4Z,7Z,10Z,13E,15E,19Z)-OH(17)); PC(DiMe(13,5)/22:6(4Z,7Z,11E,13Z,15E,19Z)-2OH(10S,17)); PC(DiMe(13,5)/22:6(4Z,8Z,10Z,13Z,16Z,19Z)-OH(7)); PC(DiMe(13,5)/22:6(5Z,7Z,10Z,13Z,16Z,19Z)-OH(4)); PC(DiMe(13,5)/22:6(5Z,8E,10Z,13Z,15E,19Z)-2OH(7S, 17S)); PC(DiMe(13,5)/5-iso PGF2VI); PC(DiMe(13,5)/6 keto-PGF1alpha); PC(DiMe(13,5)/DiMe(11,3)); PC(DiMe(13,5)/DiMe(11,5)); PC(DiMe(13,5)/DiMe(13,5)); PC(DiMe(13,5)/DiMe(9,3)); PC(DiMe(13,5)/DiMe(9,5)); PC(DiMe(13,5)/LTE4); PC(DiMe(13,5)/MonoMe(11,3)); PC(DiMe(13,5)/MonoMe(11,5)); PC(DiMe(13,5)/MonoMe(13,5)); PC(DiMe(13,5)/MonoMe(9,5)); PC(DiMe(13,5)/PGD1); PC(DiMe(13,5)/PGD2); PC(DiMe(13,5)/PGE1); PC(DiMe(13,5)/PGE2); PC(DiMe(13,5)/PGF1alpha); PC(DiMe(13,5)/PGF2alpha); PC(DiMe(13,5)/PGJ2); PC(DiMe(13,5)/TXB2); PC(DiMe(9,3)/18:1(12Z)-2OH(9,10)); PC(DiMe(9,3)/18:1(12Z)-O(9S,10R)); PC(DiMe(9,3)/18:1(9Z)-O(12,13)); PC(DiMe(9,3)/18:2(10E,12Z)+=O(9)); PC(DiMe(9,3)/18:2(9Z,11E)+=O(13)); PC(DiMe(9,3)/18:3(10,12,15)-OH(9)); PC(DiMe(9,3)/18:3(9,11,15)-OH(13)); PC(DiMe(9,3)/20:3(5Z,11Z,14Z)-O(8,9)); PC(DiMe(9,3)/20:3(5Z,8Z,11Z)-O(14R,15S)); PC(DiMe(9,3)/20:3(5Z,8Z,14Z)-O(11S,12R)); PC(DiMe(9,3)/20:3(6,8,11)-OH(5)); PC(DiMe(9,3)/20:3(8Z,11Z,14Z)-2OH(5,6)); PC(DiMe(9,3)/20:3(8Z,11Z,14Z)-O(5,6)); PC(DiMe(9,3)/20:4(5E,8Z,12Z,14Z)-OH(11R)); PC(DiMe(9,3)/20:4(5Z,7E,11Z,14Z)-OH(9)); PC(DiMe(9,3)/20:4(5Z,8Z,10E,14Z)-OH(12S)); PC(DiMe(9,3)/20:4(5Z,8Z,11Z,13E)+=O(15)); PC(DiMe(9,3)/20:4(5Z,8Z,11Z,13E)-OH(15S)); PC(DiMe(9,3)/20:4(5Z,8Z,11Z,14Z)-OH(16R)); PC(DiMe(9,3)/20:4(5Z,8Z,11Z,14Z)-OH(17)); PC(DiMe(9,3)/20:4(5Z,8Z,11Z,14Z)-OH(18R)); PC(DiMe(9,3)/20:4(5Z,8Z,11Z,14Z)-OH(19S)); PC(DiMe(9,3)/20:4(5Z,8Z,11Z,14Z)-OH(20)); PC(DiMe(9,3)/20:4(6E,8Z,11Z,13E)-2OH(5S,15S)); PC(DiMe(9,3)/20:4(6E,8Z,11Z,14Z)+=O(5)); PC(DiMe(9,3)/20:4(6E,8Z,11Z,14Z)-OH(5S)); PC(DiMe(9,3)/20:4(6Z,8E,10E,14Z)-2OH(5S,12R)); PC(DiMe(9,3)/20:4(7E,9E,11Z,13E)-3OH(5S,6R,15S)); PC(DiMe(9,3)/20:4(8Z,11Z,14Z,17Z)-2OH(5S,6R)); PC(DiMe(9,3)/20:5(5Z,8Z,10E,14Z,17Z)-OH(12)); PC(DiMe(9,3)/20:5(5Z,8Z,11Z,14Z,16E)-OH(18)); PC(DiMe(9,3)/20:5(5Z,8Z,11Z,14Z,16E)-OH(18R)); PC(DiMe(9,3)/20:5(6E,8Z,11Z,14Z,17Z)-OH(5)); PC(DiMe(9,3)/20:5(7Z,9Z,11E,13E,17Z)-3OH(5,6,15)); PC(DiMe(9,3)/22:5(4Z,7Z,10Z,13Z,19Z)-O(16,17)); PC(DiMe(9,3)/22:6(4Z,7Z,10Z,12E,16Z,19Z)-OH(14)); PC(DiMe(9,3)/22:6(4Z,7Z,10Z,13E,15E,19Z)-OH(17)); PC(DiMe(9,3)/22:6(4Z,7Z,11E,13Z,15E,19Z)-2OH(10S,17)); PC(DiMe(9,3)/22:6(4Z,8Z,10Z,13Z,16Z,19Z)-OH(7)); PC(DiMe(9,3)/22:6(5Z,7Z,10Z,13Z,16Z,19Z)-OH(4)); PC(DiMe(9,3)/22:6(5Z,8E,10Z,13Z,15E,19Z)-2OH(7S, 17S)); PC(DiMe(9,3)/5-iso PGF2VI); PC(DiMe(9,3)/6 keto-PGF1alpha); PC(DiMe(9,3)/DiMe(11,3)); PC(DiMe(9,3)/DiMe(11,5)); PC(DiMe(9,3)/DiMe(13,5)); PC(DiMe(9,3)/DiMe(9,3)); PC(DiMe(9,3)/DiMe(9,5)); PC(DiMe(9,3)/LTE4); PC(DiMe(9,3)/MonoMe(11,3)); PC(DiMe(9,3)/MonoMe(11,5)); PC(DiMe(9,3)/MonoMe(13,5)); PC(DiMe(9,3)/MonoMe(9,5)); PC(DiMe(9,3)/PGD1); PC(DiMe(9,3)/PGD2); PC(DiMe(9,3)/PGE1); PC(DiMe(9,3)/PGE2); PC(DiMe(9,3)/PGF1alpha); PC(DiMe(9,3)/PGF2alpha); PC(DiMe(9,3)/PGJ2); PC(DiMe(9,3)/TXB2); PC(DiMe(9,5)/18:1(12Z)-2OH(9,10)); PC(DiMe(9,5)/18:1(12Z)-O(9S,10R)); PC(DiMe(9,5)/18:1(9Z)-O(12,13)); PC(DiMe(9,5)/18:2(10E,12Z)+=O(9)); PC(DiMe(9,5)/18:2(9Z,11E)+=O(13)); PC(DiMe(9,5)/18:3(10,12,15)-OH(9)); PC(DiMe(9,5)/18:3(9,11,15)-OH(13)); PC(DiMe(9,5)/20:3(5Z,11Z,14Z)-O(8,9)); PC(DiMe(9,5)/20:3(5Z,8Z,11Z)-O(14R,15S)); PC(DiMe(9,5)/20:3(5Z,8Z,14Z)-O(11S,12R)); PC(DiMe(9,5)/20:3(6,8,11)-OH(5)); PC(DiMe(9,5)/20:3(8Z,11Z,14Z)-2OH(5,6)); PC(DiMe(9,5)/20:3(8Z,11Z,14Z)-O(5,6)); PC(DiMe(9,5)/20:4(5E,8Z,12Z,14Z)-OH(11R)); PC(DiMe(9,5)/20:4(5Z,7E,11Z,14Z)-OH(9)); PC(DiMe(9,5)/20:4(5Z,8Z,10E,14Z)-OH(12S)); PC(DiMe(9,5)/20:4(5Z,8Z,11Z,13E)+=O(15)); PC(DiMe(9,5)/20:4(5Z,8Z,11Z,13E)-OH(15S)); PC(DiMe(9,5)/20:4(5Z,8Z,11Z,14Z)-OH(16R)); PC(DiMe(9,5)/20:4(5Z,8Z,11Z,14Z)-OH(17)); PC(DiMe(9,5)/20:4(5Z,8Z,11Z,14Z)-OH(18R)); PC(DiMe(9,5)/20:4(5Z,8Z,11Z,14Z)-OH(19S)); PC(DiMe(9,5)/20:4(5Z,8Z,11Z,14Z)-OH(20)); PC(DiMe(9,5)/20:4(6E,8Z,11Z,13E)-2OH(5S,15S)); PC(DiMe(9,5)/20:4(6E,8Z,11Z,14Z)+=O(5)); PC(DiMe(9,5)/20:4(6E,8Z,11Z,14Z)-OH(5S)); PC(DiMe(9,5)/20:4(6Z,8E,10E,14Z)-2OH(5S,12R)); PC(DiMe(9,5)/20:4(7E,9E,11Z,13E)-3OH(5S,6R,15S)); PC(DiMe(9,5)/20:4(8Z,11Z,14Z,17Z)-2OH(5S,6R)); PC(DiMe(9,5)/20:5(5Z,8Z,10E,14Z,17Z)-OH(12)); PC(DiMe(9,5)/20:5(5Z,8Z,11Z,14Z,16E)-OH(18)); PC(DiMe(9,5)/20:5(5Z,8Z,11Z,14Z,16E)-OH(18R)); PC(DiMe(9,5)/20:5(6E,8Z,11Z,14Z,17Z)-OH(5)); PC(DiMe(9,5)/20:5(7Z,9Z,11E,13E,17Z)-3OH(5,6,15)); PC(DiMe(9,5)/22:5(4Z,7Z,10Z,13Z,19Z)-O(16,17)); PC(DiMe(9,5)/22:6(4Z,7Z,10Z,12E,16Z,19Z)-OH(14)); PC(DiMe(9,5)/22:6(4Z,7Z,10Z,13E,15E,19Z)-OH(17)); PC(DiMe(9,5)/22:6(4Z,7Z,11E,13Z,15E,19Z)-2OH(10S,17)); PC(DiMe(9,5)/22:6(4Z,8Z,10Z,13Z,16Z,19Z)-OH(7)); PC(DiMe(9,5)/22:6(5Z,7Z,10Z,13Z,16Z,19Z)-OH(4)); PC(DiMe(9,5)/22:6(5Z,8E,10Z,13Z,15E,19Z)-2OH(7S, 17S)); PC(DiMe(9,5)/5-iso PGF2VI); PC(DiMe(9,5)/6 keto-PGF1alpha); PC(DiMe(9,5)/DiMe(11,3)); PC(DiMe(9,5)/DiMe(11,5)); PC(DiMe(9,5)/DiMe(13,5)); PC(DiMe(9,5)/DiMe(9,3)); PC(DiMe(9,5)/DiMe(9,5)); PC(DiMe(9,5)/LTE4); PC(DiMe(9,5)/MonoMe(11,3)); PC(DiMe(9,5)/MonoMe(11,5)); PC(DiMe(9,5)/MonoMe(13,5)); PC(DiMe(9,5)/MonoMe(9,5)); PC(DiMe(9,5)/PGD1); PC(DiMe(9,5)/PGD2); PC(DiMe(9,5)/PGE1); PC(DiMe(9,5)/PGE2); PC(DiMe(9,5)/PGF1alpha); PC(DiMe(9,5)/PGF2alpha); PC(DiMe(9,5)/PGJ2); PC(DiMe(9,5)/TXB2); PC(LTE4/14:0); PC(LTE4/14:1(9Z)); PC(LTE4/15:0); PC(LTE4/16:0); PC(LTE4/16:1(9Z)); PC(LTE4/17:0); PC(LTE4/18:0); PC(LTE4/18:1(11Z)); PC(LTE4/18:1(9Z)); PC(LTE4/18:2(9Z,12Z)); PC(LTE4/18:3(6Z,9Z,12Z)); PC(LTE4/18:3(9Z,12Z,15Z)); PC(LTE4/18:4(6Z,9Z,12Z,15Z)); PC(LTE4/20:0); PC(LTE4/20:1(11Z)); PC(LTE4/20:2(11Z,14Z)); PC(LTE4/20:3(5Z,8Z,11Z)); PC(LTE4/20:3(8Z,11Z,14Z)); PC(LTE4/20:4(5Z,8Z,11Z,14Z)); PC(LTE4/20:4(8Z,11Z,14Z,17Z)); PC(LTE4/20:5(5Z,8Z,11Z,14Z,17Z)); PC(LTE4/22:0); PC(LTE4/22:1(13Z)); PC(LTE4/22:2(13Z,16Z)); PC(LTE4/22:3(10Z,13Z,16Z)); PC(LTE4/22:4(7Z,10Z,13Z,16Z)); PC(LTE4/22:5(4Z,7Z,10Z,13Z,16Z)); PC(LTE4/22:5(7Z,10Z,13Z,16Z,19Z)); PC(LTE4/22:6(4Z,7Z,10Z,13Z,16Z,19Z)); PC(LTE4/24:0); PC(LTE4/24:1(15Z)); PC(LTE4/2:0); PC(LTE4/DiMe(11,3)); PC(LTE4/DiMe(11,5)); PC(LTE4/DiMe(13,5)); PC(LTE4/DiMe(9,3)); PC(LTE4/DiMe(9,5)); PC(LTE4/P-16:0); PC(LTE4/P-18:0); PC(LTE4/P-18:1(11Z)); PC(LTE4/P-18:1(9Z)); PC(MonoMe(11,3)/DiMe(11,3)); PC(MonoMe(11,3)/DiMe(11,5)); PC(MonoMe(11,3)/DiMe(13,5)); PC(MonoMe(11,3)/DiMe(9,3)); PC(MonoMe(11,3)/DiMe(9,5)); PC(MonoMe(11,3)/MonoMe(11,3)); PC(MonoMe(11,3)/MonoMe(11,5)); PC(MonoMe(11,3)/MonoMe(13,5)); PC(MonoMe(11,3)/MonoMe(9,5)); PC(MonoMe(11,5)/DiMe(11,3)); PC(MonoMe(11,5)/DiMe(11,5)); PC(MonoMe(11,5)/DiMe(13,5)); PC(MonoMe(11,5)/DiMe(9,3)); PC(MonoMe(11,5)/DiMe(9,5)); PC(MonoMe(11,5)/MonoMe(11,3)); PC(MonoMe(11,5)/MonoMe(11,5)); PC(MonoMe(11,5)/MonoMe(13,5)); PC(MonoMe(11,5)/MonoMe(9,5)); PC(MonoMe(13,5)/DiMe(11,3)); PC(MonoMe(13,5)/DiMe(11,5)); PC(MonoMe(13,5)/DiMe(13,5)); PC(MonoMe(13,5)/DiMe(9,3)); PC(MonoMe(13,5)/DiMe(9,5)); PC(MonoMe(13,5)/MonoMe(11,3)); PC(MonoMe(13,5)/MonoMe(11,5)); PC(MonoMe(13,5)/MonoMe(13,5)); PC(MonoMe(13,5)/MonoMe(9,5)); PC(MonoMe(9,5)/DiMe(11,3)); PC(MonoMe(9,5)/DiMe(11,5)); PC(MonoMe(9,5)/DiMe(13,5)); PC(MonoMe(9,5)/DiMe(9,3)); PC(MonoMe(9,5)/DiMe(9,5)); PC(MonoMe(9,5)/MonoMe(11,3)); PC(MonoMe(9,5)/MonoMe(11,5)); PC(MonoMe(9,5)/MonoMe(13,5)); PC(MonoMe(9,5)/MonoMe(9,5)); PC(O-16:0/20:3(8Z,11Z,14Z)); PC(O-16:0/20:5(5Z,8Z,11Z,14Z,17Z)); PC(P-16:0/18:1(12Z)-2OH(9,10)); PC(P-16:0/18:1(12Z)-O(9S,10R)); PC(P-16:0/18:1(9Z)-O(12,13)); PC(P-16:0/18:2(10E,12Z)+=O(9)); PC(P-16:0/18:2(9Z,11E)+=O(13)); PC(P-16:0/18:3(10,12,15)-OH(9)); PC(P-16:0/18:3(9,11,15)-OH(13)); PC(P-16:0/20:3(5Z,11Z,14Z)-O(8,9)); PC(P-16:0/20:3(5Z,8Z,11Z)-O(14R,15S)); PC(P-16:0/20:3(5Z,8Z,14Z)-O(11S,12R)); PC(P-16:0/20:3(6,8,11)-OH(5)); PC(P-16:0/20:3(8Z,11Z,14Z)-2OH(5,6)); PC(P-16:0/20:3(8Z,11Z,14Z)-O(5,6)); PC(P-16:0/20:4(5E,8Z,12Z,14Z)-OH(11R)); PC(P-16:0/20:4(5Z,7E,11Z,14Z)-OH(9)); PC(P-16:0/20:4(5Z,8Z,10E,14Z)-OH(12S)); PC(P-16:0/20:4(5Z,8Z,11Z,13E)+=O(15)); PC(P-16:0/20:4(5Z,8Z,11Z,13E)-OH(15S)); PC(P-16:0/20:4(5Z,8Z,11Z,14Z)-OH(16R)); PC(P-16:0/20:4(5Z,8Z,11Z,14Z)-OH(17)); PC(P-16:0/20:4(5Z,8Z,11Z,14Z)-OH(18R)); PC(P-16:0/20:4(5Z,8Z,11Z,14Z)-OH(19S)); PC(P-16:0/20:4(5Z,8Z,11Z,14Z)-OH(20)); PC(P-16:0/20:4(6E,8Z,11Z,13E)-2OH(5S,15S)); PC(P-16:0/20:4(6E,8Z,11Z,14Z)+=O(5)); PC(P-16:0/20:4(6E,8Z,11Z,14Z)-OH(5S)); PC(P-16:0/20:4(6Z,8E,10E,14Z)-2OH(5S,12R)); PC(P-16:0/20:4(7E,9E,11Z,13E)-3OH(5S,6R,15S)); PC(P-16:0/20:4(8Z,11Z,14Z,17Z)-2OH(5S,6R)); PC(P-16:0/20:5(5Z,8Z,10E,14Z,17Z)-OH(12)); PC(P-16:0/20:5(5Z,8Z,11Z,14Z,16E)-OH(18)); PC(P-16:0/20:5(5Z,8Z,11Z,14Z,16E)-OH(18R)); PC(P-16:0/20:5(6E,8Z,11Z,14Z,17Z)-OH(5)); PC(P-16:0/20:5(7Z,9Z,11E,13E,17Z)-3OH(5,6,15)); PC(P-16:0/22:5(4Z,7Z,10Z,13Z,19Z)-O(16,17)); PC(P-16:0/22:6(4Z,7Z,10Z,12E,16Z,19Z)-OH(14)); PC(P-16:0/22:6(4Z,7Z,10Z,13E,15E,19Z)-OH(17)); PC(P-16:0/22:6(4Z,7Z,11E,13Z,15E,19Z)-2OH(10S,17)); PC(P-16:0/22:6(4Z,8Z,10Z,13Z,16Z,19Z)-OH(7)); PC(P-16:0/22:6(5Z,7Z,10Z,13Z,16Z,19Z)-OH(4)); PC(P-16:0/22:6(5Z,8E,10Z,13Z,15E,19Z)-2OH(7S, 17S)); PC(P-16:0/5-iso PGF2VI); PC(P-16:0/6 keto-PGF1alpha); PC(P-16:0/LTE4); PC(P-16:0/PGD1); PC(P-16:0/PGD2); PC(P-16:0/PGE1); PC(P-16:0/PGE2); PC(P-16:0/PGF1alpha); PC(P-16:0/PGF2alpha); PC(P-16:0/PGJ2); PC(P-16:0/TXB2); PC(P-18:0/18:1(12Z)-2OH(9,10)); PC(P-18:0/18:1(12Z)-O(9S,10R)); PC(P-18:0/18:1(9Z)-O(12,13)); PC(P-18:0/18:2(10E,12Z)+=O(9)); PC(P-18:0/18:2(9Z,11E)+=O(13)); PC(P-18:0/18:3(10,12,15)-OH(9)); PC(P-18:0/18:3(9,11,15)-OH(13)); PC(P-18:0/20:3(5Z,11Z,14Z)-O(8,9)); PC(P-18:0/20:3(5Z,8Z,11Z)-O(14R,15S)); PC(P-18:0/20:3(5Z,8Z,14Z)-O(11S,12R)); PC(P-18:0/20:3(6,8,11)-OH(5)); PC(P-18:0/20:3(8Z,11Z,14Z)-2OH(5,6)); PC(P-18:0/20:3(8Z,11Z,14Z)-O(5,6)); PC(P-18:0/20:4(5E,8Z,12Z,14Z)-OH(11R)); PC(P-18:0/20:4(5Z,7E,11Z,14Z)-OH(9)); PC(P-18:0/20:4(5Z,8Z,10E,14Z)-OH(12S)); PC(P-18:0/20:4(5Z,8Z,11Z,13E)+=O(15)); PC(P-18:0/20:4(5Z,8Z,11Z,13E)-OH(15S)); PC(P-18:0/20:4(5Z,8Z,11Z,14Z)-OH(16R)); PC(P-18:0/20:4(5Z,8Z,11Z,14Z)-OH(17)); PC(P-18:0/20:4(5Z,8Z,11Z,14Z)-OH(18R)); PC(P-18:0/20:4(5Z,8Z,11Z,14Z)-OH(19S)); PC(P-18:0/20:4(5Z,8Z,11Z,14Z)-OH(20)); PC(P-18:0/20:4(6E,8Z,11Z,13E)-2OH(5S,15S)); PC(P-18:0/20:4(6E,8Z,11Z,14Z)+=O(5)); PC(P-18:0/20:4(6E,8Z,11Z,14Z)-OH(5S)); PC(P-18:0/20:4(6Z,8E,10E,14Z)-2OH(5S,12R)); PC(P-18:0/20:4(7E,9E,11Z,13E)-3OH(5S,6R,15S)); PC(P-18:0/20:4(8Z,11Z,14Z,17Z)-2OH(5S,6R)); PC(P-18:0/20:5(5Z,8Z,10E,14Z,17Z)-OH(12)); PC(P-18:0/20:5(5Z,8Z,11Z,14Z,16E)-OH(18)); PC(P-18:0/20:5(5Z,8Z,11Z,14Z,16E)-OH(18R)); PC(P-18:0/20:5(6E,8Z,11Z,14Z,17Z)-OH(5)); PC(P-18:0/20:5(7Z,9Z,11E,13E,17Z)-3OH(5,6,15)); PC(P-18:0/22:5(4Z,7Z,10Z,13Z,19Z)-O(16,17)); PC(P-18:0/22:6(4Z,7Z,10Z,12E,16Z,19Z)-OH(14)); PC(P-18:0/22:6(4Z,7Z,10Z,13E,15E,19Z)-OH(17)); PC(P-18:0/22:6(4Z,7Z,11E,13Z,15E,19Z)-2OH(10S,17)); PC(P-18:0/22:6(4Z,8Z,10Z,13Z,16Z,19Z)-OH(7)); PC(P-18:0/22:6(5Z,7Z,10Z,13Z,16Z,19Z)-OH(4)); PC(P-18:0/22:6(5Z,8E,10Z,13Z,15E,19Z)-2OH(7S, 17S)); PC(P-18:0/5-iso PGF2VI); PC(P-18:0/6 keto-PGF1alpha); PC(P-18:0/LTE4); PC(P-18:0/PGD1); PC(P-18:0/PGD2); PC(P-18:0/PGE1); PC(P-18:0/PGE2); PC(P-18:0/PGF1alpha); PC(P-18:0/PGF2alpha); PC(P-18:0/PGJ2); PC(P-18:0/TXB2); PC(P-18:1(11Z)/18:1(12Z)-2OH(9,10)); PC(P-18:1(11Z)/18:1(12Z)-O(9S,10R)); PC(P-18:1(11Z)/18:1(9Z)-O(12,13)); PC(P-18:1(11Z)/18:2(10E,12Z)+=O(9)); PC(P-18:1(11Z)/18:2(9Z,11E)+=O(13)); PC(P-18:1(11Z)/18:3(10,12,15)-OH(9)); PC(P-18:1(11Z)/18:3(9,11,15)-OH(13)); PC(P-18:1(11Z)/20:3(5Z,11Z,14Z)-O(8,9)); PC(P-18:1(11Z)/20:3(5Z,8Z,11Z)-O(14R,15S)); PC(P-18:1(11Z)/20:3(5Z,8Z,14Z)-O(11S,12R)); PC(P-18:1(11Z)/20:3(6,8,11)-OH(5)); PC(P-18:1(11Z)/20:3(8Z,11Z,14Z)-2OH(5,6)); PC(P-18:1(11Z)/20:3(8Z,11Z,14Z)-O(5,6)); PC(P-18:1(11Z)/20:4(5E,8Z,12Z,14Z)-OH(11R)); PC(P-18:1(11Z)/20:4(5Z,7E,11Z,14Z)-OH(9)); PC(P-18:1(11Z)/20:4(5Z,8Z,10E,14Z)-OH(12S)); PC(P-18:1(11Z)/20:4(5Z,8Z,11Z,13E)+=O(15)); PC(P-18:1(11Z)/20:4(5Z,8Z,11Z,13E)-OH(15S)); PC(P-18:1(11Z)/20:4(5Z,8Z,11Z,14Z)-OH(16R)); PC(P-18:1(11Z)/20:4(5Z,8Z,11Z,14Z)-OH(17)); PC(P-18:1(11Z)/20:4(5Z,8Z,11Z,14Z)-OH(18R)); PC(P-18:1(11Z)/20:4(5Z,8Z,11Z,14Z)-OH(19S)); PC(P-18:1(11Z)/20:4(5Z,8Z,11Z,14Z)-OH(20)); PC(P-18:1(11Z)/20:4(6E,8Z,11Z,13E)-2OH(5S,15S)); PC(P-18:1(11Z)/20:4(6E,8Z,11Z,14Z)+=O(5)); PC(P-18:1(11Z)/20:4(6E,8Z,11Z,14Z)-OH(5S)); PC(P-18:1(11Z)/20:4(6Z,8E,10E,14Z)-2OH(5S,12R)); PC(P-18:1(11Z)/20:4(7E,9E,11Z,13E)-3OH(5S,6R,15S)); PC(P-18:1(11Z)/20:4(8Z,11Z,14Z,17Z)-2OH(5S,6R)); PC(P-18:1(11Z)/20:5(5Z,8Z,10E,14Z,17Z)-OH(12)); PC(P-18:1(11Z)/20:5(5Z,8Z,11Z,14Z,16E)-OH(18)); PC(P-18:1(11Z)/20:5(5Z,8Z,11Z,14Z,16E)-OH(18R)); PC(P-18:1(11Z)/20:5(6E,8Z,11Z,14Z,17Z)-OH(5)); PC(P-18:1(11Z)/20:5(7Z,9Z,11E,13E,17Z)-3OH(5,6,15)); PC(P-18:1(11Z)/22:5(4Z,7Z,10Z,13Z,19Z)-O(16,17)); PC(P-18:1(11Z)/22:6(4Z,7Z,10Z,12E,16Z,19Z)-OH(14)); PC(P-18:1(11Z)/22:6(4Z,7Z,10Z,13E,15E,19Z)-OH(17)); PC(P-18:1(11Z)/22:6(4Z,7Z,11E,13Z,15E,19Z)-2OH(10S,17)); PC(P-18:1(11Z)/22:6(4Z,8Z,10Z,13Z,16Z,19Z)-OH(7)); PC(P-18:1(11Z)/22:6(5Z,7Z,10Z,13Z,16Z,19Z)-OH(4)); PC(P-18:1(11Z)/22:6(5Z,8E,10Z,13Z,15E,19Z)-2OH(7S, 17S)); PC(P-18:1(11Z)/5-iso PGF2VI); PC(P-18:1(11Z)/6 keto-PGF1alpha); PC(P-18:1(11Z)/LTE4); PC(P-18:1(11Z)/PGD1); PC(P-18:1(11Z)/PGD2); PC(P-18:1(11Z)/PGE1); PC(P-18:1(11Z)/PGE2); PC(P-18:1(11Z)/PGF1alpha); PC(P-18:1(11Z)/PGF2alpha); PC(P-18:1(11Z)/PGJ2); PC(P-18:1(11Z)/TXB2); PC(P-18:1(9Z)/18:1(12Z)-2OH(9,10)); PC(P-18:1(9Z)/18:1(12Z)-O(9S,10R)); PC(P-18:1(9Z)/18:1(9Z)-O(12,13)); PC(P-18:1(9Z)/18:2(10E,12Z)+=O(9)); PC(P-18:1(9Z)/18:2(9Z,11E)+=O(13)); PC(P-18:1(9Z)/18:3(10,12,15)-OH(9)); PC(P-18:1(9Z)/18:3(9,11,15)-OH(13)); PC(P-18:1(9Z)/20:3(5Z,11Z,14Z)-O(8,9)); PC(P-18:1(9Z)/20:3(5Z,8Z,11Z)-O(14R,15S)); PC(P-18:1(9Z)/20:3(5Z,8Z,14Z)-O(11S,12R)); PC(P-18:1(9Z)/20:3(6,8,11)-OH(5)); PC(P-18:1(9Z)/20:3(8Z,11Z,14Z)-2OH(5,6)); PC(P-18:1(9Z)/20:3(8Z,11Z,14Z)-O(5,6)); PC(P-18:1(9Z)/20:4(5E,8Z,12Z,14Z)-OH(11R)); PC(P-18:1(9Z)/20:4(5Z,7E,11Z,14Z)-OH(9)); PC(P-18:1(9Z)/20:4(5Z,8Z,10E,14Z)-OH(12S)); PC(P-18:1(9Z)/20:4(5Z,8Z,11Z,13E)+=O(15)); PC(P-18:1(9Z)/20:4(5Z,8Z,11Z,13E)-OH(15S)); PC(P-18:1(9Z)/20:4(5Z,8Z,11Z,14Z)-OH(16R)); PC(P-18:1(9Z)/20:4(5Z,8Z,11Z,14Z)-OH(17)); PC(P-18:1(9Z)/20:4(5Z,8Z,11Z,14Z)-OH(18R)); PC(P-18:1(9Z)/20:4(5Z,8Z,11Z,14Z)-OH(19S)); PC(P-18:1(9Z)/20:4(5Z,8Z,11Z,14Z)-OH(20)); PC(P-18:1(9Z)/20:4(6E,8Z,11Z,13E)-2OH(5S,15S)); PC(P-18:1(9Z)/20:4(6E,8Z,11Z,14Z)+=O(5)); PC(P-18:1(9Z)/20:4(6E,8Z,11Z,14Z)-OH(5S)); PC(P-18:1(9Z)/20:4(6Z,8E,10E,14Z)-2OH(5S,12R)); PC(P-18:1(9Z)/20:4(7E,9E,11Z,13E)-3OH(5S,6R,15S)); PC(P-18:1(9Z)/20:4(8Z,11Z,14Z,17Z)-2OH(5S,6R)); PC(P-18:1(9Z)/20:5(5Z,8Z,10E,14Z,17Z)-OH(12)); PC(P-18:1(9Z)/20:5(5Z,8Z,11Z,14Z,16E)-OH(18)); PC(P-18:1(9Z)/20:5(5Z,8Z,11Z,14Z,16E)-OH(18R)); PC(P-18:1(9Z)/20:5(6E,8Z,11Z,14Z,17Z)-OH(5)); PC(P-18:1(9Z)/20:5(7Z,9Z,11E,13E,17Z)-3OH(5,6,15)); PC(P-18:1(9Z)/22:5(4Z,7Z,10Z,13Z,19Z)-O(16,17)); PC(P-18:1(9Z)/22:6(4Z,7Z,10Z,12E,16Z,19Z)-OH(14)); PC(P-18:1(9Z)/22:6(4Z,7Z,10Z,13E,15E,19Z)-OH(17)); PC(P-18:1(9Z)/22:6(4Z,7Z,11E,13Z,15E,19Z)-2OH(10S,17)); PC(P-18:1(9Z)/22:6(4Z,8Z,10Z,13Z,16Z,19Z)-OH(7)); PC(P-18:1(9Z)/22:6(5Z,7Z,10Z,13Z,16Z,19Z)-OH(4)); PC(P-18:1(9Z)/22:6(5Z,8E,10Z,13Z,15E,19Z)-2OH(7S, 17S)); PC(P-18:1(9Z)/5-iso PGF2VI); PC(P-18:1(9Z)/6 keto-PGF1alpha); PC(P-18:1(9Z)/LTE4); PC(P-18:1(9Z)/PGD1); PC(P-18:1(9Z)/PGD2); PC(P-18:1(9Z)/PGE1); PC(P-18:1(9Z)/PGE2); PC(P-18:1(9Z)/PGF1alpha); PC(P-18:1(9Z)/PGF2alpha); PC(P-18:1(9Z)/PGJ2); PC(P-18:1(9Z)/TXB2); PC(PGD1/14:0); PC(PGD1/14:1(9Z)); PC(PGD1/16:0); PC(PGD1/16:1(9Z)); PC(PGD1/17:0); PC(PGD1/18:0); PC(PGD1/18:1(11Z)); PC(PGD1/18:1(9Z)); PC(PGD1/18:2(9Z,12Z)); PC(PGD1/18:3(6Z,9Z,12Z)); PC(PGD1/18:3(9Z,12Z,15Z)); PC(PGD1/18:4(6Z,9Z,12Z,15Z)); PC(PGD1/20:0); PC(PGD1/20:1(11Z)); PC(PGD1/20:2(11Z,14Z)); PC(PGD1/20:3(5Z,8Z,11Z)); PC(PGD1/20:3(8Z,11Z,14Z)); PC(PGD1/20:4(5Z,8Z,11Z,14Z)); PC(PGD1/20:4(8Z,11Z,14Z,17Z)); PC(PGD1/20:5(5Z,8Z,11Z,14Z,17Z)); PC(PGD1/22:0); PC(PGD1/22:1(13Z)); PC(PGD1/22:2(13Z,16Z)); PC(PGD1/22:3(10Z,13Z,16Z)); PC(PGD1/22:4(7Z,10Z,13Z,16Z)); PC(PGD1/22:5(4Z,7Z,10Z,13Z,16Z)); PC(PGD1/22:5(7Z,10Z,13Z,16Z,19Z)); PC(PGD1/22:6(4Z,7Z,10Z,13Z,16Z,19Z)); PC(PGD1/24:0); PC(PGD1/24:1(15Z)); PC(PGD1/2:0); PC(PGD1/DiMe(11,3)); PC(PGD1/DiMe(11,5)); PC(PGD1/DiMe(13,5)); PC(PGD1/DiMe(9,3)); PC(PGD1/DiMe(9,5)); PC(PGD1/P-16:0); PC(PGD1/P-18:0); PC(PGD1/P-18:1(11Z)); PC(PGD1/P-18:1(9Z)); PC(PGD2/14:0); PC(PGD2/14:1(9Z)); PC(PGD2/15:0); PC(PGD2/16:0); PC(PGD2/16:1(9Z)); PC(PGD2/17:0); PC(PGD2/18:0); PC(PGD2/18:1(11Z)); PC(PGD2/18:1(9Z)); PC(PGD2/18:2(9Z,12Z)); PC(PGD2/18:3(6Z,9Z,12Z)); PC(PGD2/18:3(9Z,12Z,15Z)); PC(PGD2/18:4(6Z,9Z,12Z,15Z)); PC(PGD2/20:0); PC(PGD2/20:1(11Z)); PC(PGD2/20:2(11Z,14Z)); PC(PGD2/20:3(5Z,8Z,11Z)); PC(PGD2/20:3(8Z,11Z,14Z)); PC(PGD2/20:4(5Z,8Z,11Z,14Z)); PC(PGD2/20:4(8Z,11Z,14Z,17Z)); PC(PGD2/20:5(5Z,8Z,11Z,14Z,17Z)); PC(PGD2/22:0); PC(PGD2/22:1(13Z)); PC(PGD2/22:2(13Z,16Z)); PC(PGD2/22:3(10Z,13Z,16Z)); PC(PGD2/22:4(7Z,10Z,13Z,16Z)); PC(PGD2/22:5(4Z,7Z,10Z,13Z,16Z)); PC(PGD2/22:5(7Z,10Z,13Z,16Z,19Z)); PC(PGD2/22:6(4Z,7Z,10Z,13Z,16Z,19Z)); PC(PGD2/24:0); PC(PGD2/24:1(15Z)); PC(PGD2/2:0); PC(PGD2/DiMe(11,3)); PC(PGD2/DiMe(11,5)); PC(PGD2/DiMe(13,5)); PC(PGD2/DiMe(9,3)); PC(PGD2/DiMe(9,5)); PC(PGD2/P-16:0); PC(PGD2/P-18:0); PC(PGD2/P-18:1(11Z)); PC(PGD2/P-18:1(9Z)); PC(PGE1/14:0); PC(PGE1/14:1(9Z)); PC(PGE1/15:0); PC(PGE1/16:0); PC(PGE1/16:1(9Z)); PC(PGE1/17:0); PC(PGE1/18:0); PC(PGE1/18:1(11Z)); PC(PGE1/18:1(9Z)); PC(PGE1/18:2(9Z,12Z)); PC(PGE1/18:3(6Z,9Z,12Z)); PC(PGE1/18:3(9Z,12Z,15Z)); PC(PGE1/18:4(6Z,9Z,12Z,15Z)); PC(PGE1/20:0); PC(PGE1/20:1(11Z)); PC(PGE1/20:2(11Z,14Z)); PC(PGE1/20:3(5Z,8Z,11Z)); PC(PGE1/20:3(8Z,11Z,14Z)); PC(PGE1/20:4(5Z,8Z,11Z,14Z)); PC(PGE1/20:4(8Z,11Z,14Z,17Z)); PC(PGE1/20:5(5Z,8Z,11Z,14Z,17Z)); PC(PGE1/22:0); PC(PGE1/22:1(13Z)); PC(PGE1/22:2(13Z,16Z)); PC(PGE1/22:3(10Z,13Z,16Z)); PC(PGE1/22:4(7Z,10Z,13Z,16Z)); PC(PGE1/22:5(4Z,7Z,10Z,13Z,16Z)); PC(PGE1/22:5(7Z,10Z,13Z,16Z,19Z)); PC(PGE1/22:6(4Z,7Z,10Z,13Z,16Z,19Z)); PC(PGE1/24:0); PC(PGE1/24:1(15Z)); PC(PGE1/2:0); PC(PGE1/DiMe(11,3)); PC(PGE1/DiMe(11,5)); PC(PGE1/DiMe(13,5)); PC(PGE1/DiMe(9,3)); PC(PGE1/DiMe(9,5)); PC(PGE1/P-16:0); PC(PGE1/P-18:0); PC(PGE1/P-18:1(11Z)); PC(PGE1/P-18:1(9Z)); PC(PGE2/14:0); PC(PGE2/14:1(9Z)); PC(PGE2/15:0); PC(PGE2/16:0); PC(PGE2/16:1(9Z)); PC(PGE2/17:0); PC(PGE2/18:0); PC(PGE2/18:1(11Z)); PC(PGE2/18:1(9Z)); PC(PGE2/18:2(9Z,12Z)); PC(PGE2/18:3(6Z,9Z,12Z)); PC(PGE2/18:3(9Z,12Z,15Z)); PC(PGE2/18:4(6Z,9Z,12Z,15Z)); PC(PGE2/20:0); PC(PGE2/20:1(11Z)); PC(PGE2/20:2(11Z,14Z)); PC(PGE2/20:3(5Z,8Z,11Z)); PC(PGE2/20:3(8Z,11Z,14Z)); PC(PGE2/20:4(5Z,8Z,11Z,14Z)); PC(PGE2/20:4(8Z,11Z,14Z,17Z)); PC(PGE2/20:5(5Z,8Z,11Z,14Z,17Z)); PC(PGE2/22:0); PC(PGE2/22:1(13Z)); PC(PGE2/22:2(13Z,16Z)); PC(PGE2/22:3(10Z,13Z,16Z)); PC(PGE2/22:4(7Z,10Z,13Z,16Z)); PC(PGE2/22:5(4Z,7Z,10Z,13Z,16Z)); PC(PGE2/22:5(7Z,10Z,13Z,16Z,19Z)); PC(PGE2/22:6(4Z,7Z,10Z,13Z,16Z,19Z)); PC(PGE2/24:0); PC(PGE2/24:1(15Z)); PC(PGE2/2:0); PC(PGE2/DiMe(11,3)); PC(PGE2/DiMe(11,5)); PC(PGE2/DiMe(13,5)); PC(PGE2/DiMe(9,3)); PC(PGE2/DiMe(9,5)); PC(PGE2/P-16:0); PC(PGE2/P-18:0); PC(PGE2/P-18:1(11Z)); PC(PGE2/P-18:1(9Z)); PC(PGF1alpha/14:0); PC(PGF1alpha/14:1(9Z)); PC(PGF1alpha/15:0); PC(PGF1alpha/16:0); PC(PGF1alpha/16:1(9Z)); PC(PGF1alpha/17:0); PC(PGF1alpha/18:0); PC(PGF1alpha/18:1(11Z)); PC(PGF1alpha/18:1(9Z)); PC(PGF1alpha/18:2(9Z,12Z)); PC(PGF1alpha/18:3(6Z,9Z,12Z)); PC(PGF1alpha/18:3(9Z,12Z,15Z)); PC(PGF1alpha/18:4(6Z,9Z,12Z,15Z)); PC(PGF1alpha/20:0); PC(PGF1alpha/20:1(11Z)); PC(PGF1alpha/20:2(11Z,14Z)); PC(PGF1alpha/20:3(5Z,8Z,11Z)); PC(PGF1alpha/20:3(8Z,11Z,14Z)); PC(PGF1alpha/20:4(5Z,8Z,11Z,14Z))

Protein: Phosphatidylcholine transfer protein (gene PCTP, UniProt Q9UKL6, HMDBP07293, locus 17q21-q24); also called PC-TP, START domain-containing protein 2, StAR-related lipid transfer protein 2, StARD2 (part 9 of 10)